Novobiocin biosynthesis - Paenibacillus sp. FSL H7-0357
KEGG pathway paeh00401
Organism: Paenibacillus sp. FSL H7-0357 (Prokaryotes > Bacteria > Bacilli > Paenibacillus)
Genes are placed on KEGG's reference pathway by orthology. The organism may not use every step.
Class: Metabolism > Biosynthesis of other secondary metabolites

Reactions:
  L-Tyrosine <=> 3-(4-Hydroxyphenyl)pyruvate. L-Tyrosine + 2-Oxoglutarate <=> 3-(4-Hydroxyphenyl)pyruvate + L-Glutamate (R00734, EC 2.6.1.9). Catalysed by histidinol-phosphate aminotransferase: H70357_23585.
  Prephenate => 3-(4-Hydroxyphenyl)pyruvate. Prephenate + NAD+ <=> 3-(4-Hydroxyphenyl)pyruvate + CO2 + NADH + H+ (R01728, EC 1.3.1.12). Catalysed by prephenate dehydrogenase: H70357_23580.
